One subsystem of 2420309.3 (emmamglass/Bacterial_Pathogens_GENRE_Database), a genome-scale metabolic model of Streptococcus sp. FDAARGOS_521: 3 reactions and 9 genes.
The model file names no subsystems; reactions are grouped by the subsystem or pathway that their identifiers have in BiGG, VMH, KEGG or MetaCyc, so a group may be only a fragment of its pathway.
Identifiers like abut:Ami103574_14870 are KEGG genes, often of other species, which seem to stand in for this genome's matching genes.

- Ethylnitronate + O2 + FMNH2 + H+ ⇌ FMN + Nitrite + H2O + Acetaldehyde in the cytosol. ethylnitronate:oxygen 2-oxidoreductase (nitrite-forming) (EC 1.13.12.16), encoded by abut:Ami103574_14870.
- 3 NADH + 4 H+ + Nitrite → NH4OH + H2O + 3 NAD in the cytosol. ammonium-hydroxide:NADP+ oxidoreductase (EC 1.7.1.4), encoded by hpk:Hprae_0884.
- Carbamate + ATP ⇌ ADP + Carbamoylphosphate in the cytosol. ATP:carbamate phosphotransferase (EC 2.7.2.2), encoded by sag:SAG1042 or sag:SAG2167 or sag:SAG1362 or sag:SAG1363 or haxi:HAALTHF_04080n or sag:SAG1043 or sag:SAG2125.

Genes: abut:Ami103574_14870, sag:SAG1042, sag:SAG2167, sag:SAG1362, sag:SAG1363, haxi:HAALTHF_04080n, sag:SAG1043, sag:SAG2125, hpk:Hprae_0884

Subsystem: Nitrogen metabolism